One subsystem of Mergem of Model Exported from COBRA Toolbox translated to bigg (mergem v1.1.0) (felipeg210303/Bacillus_GEMs_Paper), a genome-scale metabolic model of Bacillus subtilis subsp. subtilis str. 168: 6 reactions and 13 genes.
The model file names no subsystems; reactions are grouped by the subsystem or pathway that their identifiers have in BiGG, VMH, KEGG or MetaCyc, so a group may be only a fragment of its pathway.

reaction | equation | compartment | EC | gene rule | PMID
lipoteichoic acid synthesis n24 linked glucose substituted | 2400 CDPglycerol + diglucosyl 1 2 diacylglycerol + 2400 UDPglucose → 2400 CMP + 4800 H + lipoteichoic acid n24 linked glucose substituted + 2400 UDP | cytoplasm | - | - | -
lipoteichoic acid synthesis n24 linked N acetylglucosamine substituted | 2400 CDPglycerol + diglucosyl 1 2 diacylglycerol + 2400 UDP N acetyl D glucosamine → 2400 CMP + 4800 H + lipoteichoic acid n24 linked N acetyl D glucosamine + 2400 UDP | cytoplasm | - | - | -
lipoteichoic acid synthesis n24 unliked D alanine substituted | 2400 D_Alanine + 2400 ATP + 2400 CDPglycerol + diglucosyl 1 2 diacylglycerol + 2400 H2O → 2400 AMP + 2400 CMP + 4800 H + lipoteichoic acid n24 linked D alanine substituted + 2400 Diphosphate | cytoplasm | - | dltA [BSU38500] and dltB [BSU38510] and dltC [BSU38520] and dltD [BSU38530] | -
Peptidoglycan subunit synthesis | Undecaprenyl diphospho N acetylmuramoyl N acetylglucosamine L alanyl D glutamyl meso 2 6 diaminopimeloyl D alanyl D alanine → H + Peptidoglycan subunit of Bacillus subtilis + Undecaprenyl_diphosphate | cytoplasm | - | - | -
glycerol teichoic acid n45 unlinked glucose substituted | 45 CDPglycerol + H2O + UDP N acetyl D glucosamine + UDP N acetyl D mannosamine + 45 UDPglucose → 45 CMP + glycerol teichoic acid n45 unlinked glucose substituted + 91 H + 46 UDP + UMP | cytoplasm | - | tagA [BSU35750] and tagB [BSU35760] and tagE [BSU35730] and tagF [BSU35720] and tagG [BSU35710] and tagH [BSU35700] and tagO [BSU35530] | -
minor teichoic acid synthesis n30 | 30 H2O + 30 UDP N acetyl D galactosamine + 30 UDPglucose → 60 H + minor teichoic acid acetylgalactosamine glucose phosphate n30 + 30 UDP + 30 UMP | cytoplasm | - | ggaA [BSU35690] and ggaB [BSU35680] | -

Subsystem: Cell wall